One subsystem of model_aferrooxidans_new (ruirnunes/MicrobialCommunity), a genome-scale metabolic model of an organism or community that the file does not name: 4 reactions and 6 genes.

- Hydrogen sulfide + O-Succinyl-L-homoserine ⇌ Succinate + L-Homocysteine in the inside. O-Succinyl-L-homoserine + Hydrogen sulfide <=> L-Homocysteine + Succinate (EC 2.5.1.48), encoded by ACU54418.
- L-Serine + Acetyl-CoA ⇌ CoA + O-Acetyl-L-serine in the inside. L-Serine + Acetyl-CoA <=> O-Acetyl-L-serine + CoA (EC 2.3.1.30), encoded by ACU54261.
- Hydrogen sulfide + O-Acetyl-L-serine ⇌ Acetate + L-Cysteine in the inside. O-Acetyl-L-serine + Hydrogen sulfide <=> L-Cysteine + Acetate (EC 2.5.1.65, 2.5.1.47), encoded by ACU53238 or ACU54262.
- Thiosulfate + Cyanide ion ⇌ Sulfite + Thiocyanate in the inside. Thiosulfate + Cyanide ion <=> Sulfite + Thiocyanate (EC 2.8.1.1), encoded by ACU54897 or ACU54899.

Genes: ACU54418, ACU54261, ACU54897, ACU54899, ACU53238, ACU54262

Subsystem: Sulfur metabolism